Xenobiotic tolerance in an organism or community that the file does not name
Subsystem of SRR9220135.asm1 (Gibbons-Lab/2021_microbiome_course_data), a genome-scale metabolic model of an organism or community that the file does not name. It holds 11 reactions and 4 genes.
The model file names no subsystems; reactions are grouped by the subsystem or pathway that their identifiers have in BiGG, VMH, KEGG or MetaCyc, so a group may be only a fragment of its pathway.

- H+ + 2 Nicotinamide adenine dinucleotide phosphate - reduced + 2 4 6 Trinitrotoluene => 4 Hydroxylamino 2 6 dinitrotoluene + H2O + 2 Nicotinamide adenine dinucleotide phosphate in the cytosol. TNT nitroreductase 4 Hydroxylamino 2 6 dinitrotoluene, encoded by k141_255_45.
- 4 Hydroxylamino 2 6 dinitrotoluene + 2 4 6 trinitrotoluene Meisenheimer dihydride complex => N N bis 3 5 dinitrotolyl amine + H2O + Nitrite in the cytosol. 2 4 6 dinitrotoluene meisenheimer dihydrideTNT derived hydroxylamines condensation, spontaneous (no gene).
- N N bis 3 5 dinitrotolyl amine [cytosol] + H+ [periplasm] => N N bis 3 5 dinitrotolyl amine [extracellular space] + H+ [cytosol]. N N bis 3 5 dinitrotolyl  amine extrusion pump, encoded by k141_154_18 and k141_270_18.
- H+ + 2 Nicotinamide adenine dinucleotide - reduced + 2 4 6 Trinitrotoluene => 4 Hydroxylamino 2 6 dinitrotoluene + H2O + 2 Nicotinamide adenine dinucleotide in the cytosol. TNT nitroreductase 4 Hydroxylamino 2 6 dinitrotoluene, encoded by k141_167_4 or k141_255_45.
- H+ + 2 Nicotinamide adenine dinucleotide phosphate - reduced + 2 4 6 Trinitrotoluene => 2 Hydroxylamino 4 6 dinitrotoluene + H2O + 2 Nicotinamide adenine dinucleotide phosphate in the cytosol. TNT nitroreductase 2 Hydroxylamino 4 6 dinitrotoluene, encoded by k141_255_45.
- 2 Hydroxylamino 4 6 dinitrotoluene + 2 4 6 trinitrotoluene Meisenheimer dihydride complex => N 2 methyl 3 5 dinitrophenyl 4 methyl 3 5 dinitroaniline + H2O + Nitrite in the cytosol. 2 4 6 dinitrotoluene meisenheimer dihydrideTNT derived hydroxylamines condensation, spontaneous (no gene).
- N 2 methyl 3 5 dinitrophenyl 4 methyl 3 5 dinitroaniline [cytosol] + H+ [periplasm] => N 2 methyl 3 5 dinitrophenyl 4 methyl 3 5 dinitroaniline [extracellular space] + H+ [cytosol]. N  2 methyl 3 5 dinitrophenyl  4 methyl 3 5 dinitroaniline extrusion pump, encoded by k141_154_18 and k141_270_18.
- H+ + 2 Nicotinamide adenine dinucleotide - reduced + 2 4 6 Trinitrotoluene => 2 Hydroxylamino 4 6 dinitrotoluene + H2O + 2 Nicotinamide adenine dinucleotide in the cytosol. TNT nitroreductase 2 Hydroxylamino 4 6 dinitrotoluene, encoded by k141_255_45.
- H+ + Nicotinamide adenine dinucleotide phosphate - reduced + 2 2 4 6 Trinitrotoluene => Nicotinamide adenine dinucleotide phosphate + 2 2 4 6 Trinitrotoluene Meisenheimer monohydride complex in the cytosol. TNT nitroreductase Meisenheimer monohydride complex forming, encoded by k141_255_45.
- H+ + Nicotinamide adenine dinucleotide phosphate - reduced + 2 2 4 6 Trinitrotoluene Meisenheimer monohydride complex => Nicotinamide adenine dinucleotide phosphate + 2 2 4 6 trinitrotoluene Meisenheimer dihydride complex in the cytosol. TNT nitroreductase Meisenheimer dihydride complex forming, encoded by k141_255_45.
- H+ [periplasm] + 2 4 6 Trinitrotoluene [cytosol] => H+ [cytosol] + 2 4 6 Trinitrotoluene [extracellular space]. 2 4 6 trinitrotoluene extrusion pump, encoded by k141_154_18 and k141_270_18.

Genes: k141_154_18, k141_270_18, k141_255_45, k141_167_4